De Novo Triacylglycerol Biosynthesis TG(22:0/22:4(7Z,10Z,13Z,16Z)/20:5(5Z,8Z,11Z,14Z,17Z)) (SMP0019915, PW020790)

Organism: Homo sapiens
Category: Metabolic

Reactions:
1. NADH + Dihydroxyacetone phosphate + Hydrogen Ion => NAD + Glycerol 3-phosphate; catalyst: Glycerol-3-phosphate dehydrogenase [NAD(+)], cytoplasmic (GPD1)
2. Docosanoyl-CoA + Glycerol 3-phosphate => Coenzyme A + LPA(22:0/0:0); catalyst: Glycerol-3-phosphate acyltransferase 1, mitochondrial (GPAM)
3. LPA(22:0/0:0) + Adrenoyl-CoA => Coenzyme A + PA(22:0/22:4(7Z,10Z,13Z,16Z)); catalyst: 1-acyl-sn-glycerol-3-phosphate acyltransferase alpha (AGPAT1)
4. Water + PA(22:0/22:4(7Z,10Z,13Z,16Z)) => DG(22:0/22:4(7Z,10Z,13Z,16Z)/0:0) + Phosphate; catalyst: Phosphatidate phosphatase LPIN1 (LPIN1)
5. DG(22:0/22:4(7Z,10Z,13Z,16Z)/0:0) + Eicosapentaenoyl-CoA => Coenzyme A + TG(22:0/22:4(7Z,10Z,13Z,16Z)/20:5(5Z,8Z,11Z,14Z,17Z)); catalyst: Diacylglycerol O-acyltransferase 1 (DGAT1)

Linked pathways:
Glycolysis via Dihydroxyacetone phosphate

Proteins:
Glycerol-3-phosphate acyltransferase 1, mitochondrial (GPAM, Q9HCL2); Glycerol-3-phosphate dehydrogenase [NAD(+)], cytoplasmic (GPD1, P21695); 1-acyl-sn-glycerol-3-phosphate acyltransferase alpha (AGPAT1, Q99943); Diacylglycerol O-acyltransferase 1 (DGAT1, O75907); Phosphatidate phosphatase LPIN1 (LPIN1, Q14693)

Metabolites:
Adrenoyl-CoA; Coenzyme A; DG(22:0/22:4(7Z,10Z,13Z,16Z)/0:0); Dihydroxyacetone phosphate; Docosanoyl-CoA; Eicosapentaenoyl-CoA; Glycerol 3-phosphate; Hydrogen Ion; LPA(22:0/0:0); NAD; NADH; PA(22:0/22:4(7Z,10Z,13Z,16Z)); Phosphate; TG(22:0/22:4(7Z,10Z,13Z,16Z)/20:5(5Z,8Z,11Z,14Z,17Z)); Water

Summary:
A triglyceride (TG, triacylglycerol, TAG, or triacylglyceride) is an ester derived from glycerol and three fatty acids. Triglycerides are the main constituents of body fat in humans and other animals, as well as vegetable fat. They are also present in the blood to enable the bidirectional transference of adipose fat and blood glucose from the liver, and are a major component of human skin oils. (Wikipedia) De novo biosynthesis of triglycerides is also known as the phosphatidic acid pathway, and it is mainly associated with the liver and adipose tissue. All membrane-localized enzymes are coloured dark green in the image. First, dihydroxyacetone phosphate (or glycerone phosphate) from glycolysis is used by the cytosolic enzyme glycerol-3-phosphate dehydrogenase [NAD(+)] to synthesize sn-glycerol 3-phosphate. Second, the mitochondrial outer membrane enzyme glycerol-3-phosphate acyltransferase esterifies an acyl-group to the sn-1 position of sn-glycerol 3-phosphate to form 1-acyl-sn-glycerol 3-phosphate (lysophosphatidic acid or LPA). The next three steps are localized to the endoplasmic reticulum membrane. The enzyme 1-acyl-sn-glycerol-3-phosphate acyltransferase converts LPA into phosphatidic acid (1,2-diacyl-sn-glycerol 3-phosphate) by esterifying an acyl-group to the sn-2 position of the glycerol backbone. Next, magnesium-dependent phosphatidate phosphatase catalyzes the conversion of phosphatidic acid into diacylglycerol. Last, the enzyme diacylglycerol O-acyltransferase synthesizes triacylglycerol from diacylglycerol and a fatty acyl-CoA.

References:
PMID 18238778, PMID 21873652, PMID 16214399, PMID 8944226, PMID 24549054, PMID 7772607, PMID 14702039, PMID 17974005